Path2Models BMID000000142624: Isoquinoline alkaloid biosynthesis
Organism: Corynebacterium callunae DSM 20147
2 reactions and 2 genes.
The model assigns no subsystems; reactions are grouped by the KEGG pathway of their KEGG reaction, so a group may be only a fragment of its pathway. Arrows are two-way because the pipeline did not curate directions.

reaction | equation | compartment | EC | gene rule | PMID
MNXR32524_i: L-tyrosine:2-oxoglutarate aminotransferase | 2-oxoglutarate + L-tyrosine zwitterion ⇌ 3-(4-hydroxyphenyl)pyruvate + L-glutamate | intracellular | 2.6.1.1, 2.6.1.5, 2.6.1.57, 2.6.1.9 | H924_00955 or H924_08840 | -
MNXR14134_i: L-Tyrosine:oxygen oxidoreductase (deaminating) | H(+) + H2O + dioxygen + L-tyrosine zwitterion ⇌ H(+) + NH4(+) + 3-(4-hydroxyphenyl)pyruvate + hydrogen peroxide | intracellular | 1.4.3.2 | H924_00955 or H924_08840 | -